Galactose metabolism in Homo sapiens
Subsystem of Neurona_GABA_Angarita2024 (gibbslab/GSMs), a genome-scale metabolic model of Homo sapiens. It holds 3 reactions and 2 genes.

reaction | equation | compartment | EC | gene rule | PMID
GALT: Galactose-1-Phosphate Uridylyltransferase | H+ + Uridine-5'-TrIphosphate + (2R,3R,4S,5R,6R)-3,4,5-Trihydroxy-6-(Hydroxymethyl)Oxan-2-Yl Phosphate <=> Uridine-5'-Diphosphate-D-Galactose + Diphosphate | cytosol | 2.7.7.12 | GALT or GALT or GALT | 1427861
UGLT: UDPglucose-Hexose-1-Phosphate Uridylyltransferase | Uridine-5'-Diphosphate-Glucose + (2R,3R,4S,5R,6R)-3,4,5-Trihydroxy-6-(Hydroxymethyl)Oxan-2-Yl Phosphate <=> Uridine-5'-Diphosphate-D-Galactose + D-Glucose 1-Phosphate | cytosol | 2.7.7.12 | GALT or GALT or GALT | 12923184
GALU: UTP-Glucose-1-Phosphate Uridylyltransferase | H+ + D-Glucose 1-Phosphate + Uridine-5'-TrIphosphate <=> Diphosphate + Uridine-5'-Diphosphate-Glucose | cytosol | 2.7.7.9 | UGP2 or UGP2 | 9119383

Genes: UGP2, GALT